One subsystem of ArabidopsisCoreModel (emilpaulitz/PCM), a genome-scale metabolic model of Arabidopsis thaliana: 28 reactions and 10 genes.

1. amylase (arm)
   H2O + Starch, X+5 glucose units => pmet_bAMY1  (chloroplast)
   Genes: (AMY3 and BMY3) or (AMY3 and BAM1) or (AMY3 and BAM2) or (AMY3 and CT-BMY) or (AMY3 and BAM5) or (AMY3 and BAM6)

2. amylase (No1)
   pmet_bAMY1 [chloroplast] + 3.2565e-06 prot_Q8VYW2 [cytosol] + 3.2565e-06 prot_Q94A41 [cytosol] => Starch, X+3 glucose units [chloroplast] + Maltose [chloroplast]
   Genes: AMY3 and BMY3

3. disproportionating enzyme (arm)
   Starch, X+1 glucose units + Maltose => pmet_DPE12  (chloroplast)
   Genes: DPE1 or DPE2

4. disproportionating enzyme (No1)
   0.00021368 prot_Q9LV91 [cytosol] + pmet_DPE12 [chloroplast] => Starch, X+2 glucose units [chloroplast] + D-Glucose [chloroplast]
   Genes: DPE1

5. disproportionating enzyme (arm)
   Starch, X+2 glucose units + Maltose => pmet_DPE13  (chloroplast)
   Genes: DPE1 or DPE2

6. disproportionating enzyme (No1)
   0.00021368 prot_Q9LV91 [cytosol] + pmet_DPE13 [chloroplast] => Starch, X+3 glucose units [chloroplast] + D-Glucose [chloroplast]
   Genes: DPE1

7. amylase (arm)
   H2O + Starch, X+3 glucose units => pmet_bAMY2  (chloroplast)
   Genes: (AMY3 and BMY3) or (AMY3 and BAM1) or (AMY3 and BAM2) or (AMY3 and CT-BMY) or (AMY3 and BAM5) or (AMY3 and BAM6)

8. amylase (No1)
   3.2565e-06 prot_Q8VYW2 [cytosol] + 3.2565e-06 prot_Q94A41 [cytosol] + pmet_bAMY2 [chloroplast] => Starch, X+1 glucose units [chloroplast] + Maltose [chloroplast]
   Genes: AMY3 and BMY3

9. amylase (No2)
   2.1701e-07 prot_Q94A41 [cytosol] + 2.1701e-07 prot_Q9LIR6 [cytosol] + pmet_bAMY2 [chloroplast] => Starch, X+1 glucose units [chloroplast] + Maltose [chloroplast]
   Genes: AMY3 and BAM1

10. amylase (No3)
   2.1701e-07 prot_Q94A41 [cytosol] + 2.1701e-07 prot_O65258 [cytosol] + pmet_bAMY2 [chloroplast] => Starch, X+1 glucose units [chloroplast] + Maltose [chloroplast]
   Genes: AMY3 and BAM2

11. amylase (No4)
   2.1701e-07 prot_Q94A41 [cytosol] + 2.1701e-07 prot_O23553 [cytosol] + pmet_bAMY2 [chloroplast] => Starch, X+1 glucose units [chloroplast] + Maltose [chloroplast]
   Genes: AMY3 and CT-BMY

12. amylase (No5)
   2.1701e-07 prot_Q94A41 [cytosol] + 2.1701e-07 prot_P25853 [cytosol] + pmet_bAMY2 [chloroplast] => Starch, X+1 glucose units [chloroplast] + Maltose [chloroplast]
   Genes: AMY3 and BAM5

13. amylase (No6)
   2.1701e-07 prot_Q94A41 [cytosol] + 2.1701e-07 prot_Q8L762 [cytosol] + pmet_bAMY2 [chloroplast] => Starch, X+1 glucose units [chloroplast] + Maltose [chloroplast]
   Genes: AMY3 and BAM6

14. disproportionating enzyme (arm)
   2 Starch, X+3 glucose units => pmet_DPE11  (chloroplast)
   Genes: DPE1 or DPE2

15. disproportionating enzyme (No1)
   pmet_DPE11 [chloroplast] + 4.7893e-07 prot_Q9LV91 [cytosol] => Starch, X+5 glucose units [chloroplast] + D-Glucose [chloroplast]
   Genes: DPE1

16. disproportionating enzyme (No2)
   pmet_DPE11 [chloroplast] + 4.7893e-07 prot_Q8RXD9 [cytosol] => Starch, X+5 glucose units [chloroplast] + D-Glucose [chloroplast]
   Genes: DPE2

17. disproportionating enzyme (No2)
   0.00021368 prot_Q8RXD9 [cytosol] + pmet_DPE13 [chloroplast] => Starch, X+3 glucose units [chloroplast] + D-Glucose [chloroplast]
   Genes: DPE2

18. (starch) phosphorylase (No1)
   Orthophosphate [chloroplast] + Starch, X+2 glucose units [chloroplast] + 5.5006e-06 prot_Q94A41 [cytosol] + 5.5006e-06 prot_Q9SD76 [cytosol] => D-Glucose 1-phosphate [chloroplast] + Starch, X+1 glucose units [chloroplast]
   Genes: AMY3 and PHS2

19. disproportionating enzyme (No2)
   0.00021368 prot_Q8RXD9 [cytosol] + pmet_DPE12 [chloroplast] => Starch, X+2 glucose units [chloroplast] + D-Glucose [chloroplast]
   Genes: DPE2

20. amylase (No2)
   pmet_bAMY1 [chloroplast] + 2.1701e-07 prot_Q94A41 [cytosol] + 2.1701e-07 prot_Q9LIR6 [cytosol] => Starch, X+3 glucose units [chloroplast] + Maltose [chloroplast]
   Genes: AMY3 and BAM1

21. amylase (No3)
   pmet_bAMY1 [chloroplast] + 2.1701e-07 prot_Q94A41 [cytosol] + 2.1701e-07 prot_O65258 [cytosol] => Starch, X+3 glucose units [chloroplast] + Maltose [chloroplast]
   Genes: AMY3 and BAM2

22. amylase (No4)
   pmet_bAMY1 [chloroplast] + 2.1701e-07 prot_Q94A41 [cytosol] + 2.1701e-07 prot_O23553 [cytosol] => Starch, X+3 glucose units [chloroplast] + Maltose [chloroplast]
   Genes: AMY3 and CT-BMY

23. amylase (No5)
   pmet_bAMY1 [chloroplast] + 2.1701e-07 prot_Q94A41 [cytosol] + 2.1701e-07 prot_P25853 [cytosol] => Starch, X+3 glucose units [chloroplast] + Maltose [chloroplast]
   Genes: AMY3 and BAM5

24. amylase (No6)
   pmet_bAMY1 [chloroplast] + 2.1701e-07 prot_Q94A41 [cytosol] + 2.1701e-07 prot_Q8L762 [cytosol] => Starch, X+3 glucose units [chloroplast] + Maltose [chloroplast]
   Genes: AMY3 and BAM6

25. disproportionating enzyme (arm)
   Starch, X+1 glucose units + Maltose => pmet_DPE2  (cytosol)
   Genes: DPE1 or DPE2

26. disproportionating enzyme (No1)
   0.00021368 prot_Q9LV91 + pmet_DPE2 => Starch, X+2 glucose units + D-Glucose  (cytosol)
   Genes: DPE1

27. (starch) phosphorylase (No1)
   Starch, X+2 glucose units + Orthophosphate + 5.5006e-06 prot_Q9SD76 => Starch, X+1 glucose units + D-Glucose 1-phosphate  (cytosol)
   Genes: PHS2

28. disproportionating enzyme (No2)
   0.00021368 prot_Q8RXD9 + pmet_DPE2 => Starch, X+2 glucose units + D-Glucose  (cytosol)
   Genes: DPE2

Subsystem: starch degradation